# Metabolic pathways - Enterobacter sp. AN-K1 (part 7 of 10)
KEGG pathway enk01100
Organism: Enterobacter sp. AN-K1 (Prokaryotes > Bacteria > Enterobacteria > Enterobacter)
Projected from a reference pathway through KEGG orthologs, so not all of it need apply to this organism.

Further reactions
  Octanoic acid <=> [Lipoyl-carrier protein E2]-N6-octanoyl-L-lysine. ATP + Octanoic acid + Lipoyl-carrier protein E2 <=> [Lipoyl-carrier protein E2]-N6-octanoyl-L-lysine + AMP + Diphosphate (R12429, EC 6.3.1.20). Catalysed by lipoate---protein ligase: lplA (LOC22_13995).
  Retinol <=> Retinal. Retinol + NAD+ <=> Retinal + NADH + H+ (R02124, EC 1.1.1.1). Catalysed by alcohol dehydrogenase: fucO (LOC22_10280); S-(hydroxymethyl)glutathione dehydrogenase / alcohol dehydrogenase: LOC22_20970; alcohol dehydrogenase, propanol-preferring: adhP (LOC22_21565).
  CoA <=> Acyl-carrier protein. CoA + Apo-[acyl-carrier protein] <=> Adenosine 3',5'-bisphosphate + Acyl-carrier protein (R01625, EC 2.7.8.7, 2.7.8.-). Catalysed by holo-[acyl-carrier protein] synthase: acpS (LOC22_04570); enterobactin synthetase component D / holo-[acyl-carrier protein] synthase: entD (LOC22_16485); 4'-phosphopantetheinyl transferase: acpT (LOC22_09430).
  Acyl-carrier protein <=> Pantetheine 4'-phosphate. Acyl-carrier protein + H2O <=> Pantetheine 4'-phosphate + Apo-[acyl-carrier protein] (R01623, EC 3.1.4.14). Catalysed by acyl carrier protein phosphodiesterase: acpH (LOC22_15570).
  Pantetheine 4'-phosphate <=> Dephospho-CoA. Dephospho-CoA + H2O <=> Pantetheine 4'-phosphate + AMP (R03036, EC 3.6.1.9). Catalysed by nucleoside triphosphate diphosphatase: mazG (LOC22_06095).
  Acetoacetyl-CoA <=> (S)-3-Hydroxybutanoyl-CoA. (S)-3-Hydroxybutanoyl-CoA + NADP+ <=> Acetoacetyl-CoA + NADPH + H+ (R01976, EC 1.1.1.157). Catalysed by 3-hydroxybutyryl-CoA dehydrogenase: paaC.
  (S)-3-Hydroxybutanoyl-CoA <=> (R)-3-Hydroxybutanoyl-CoA (R03276, EC 5.1.2.3). Catalysed by 3-hydroxyacyl-CoA dehydrogenase / enoyl-CoA hydratase / 3-hydroxybutyryl-CoA epimerase: fadJ; 3-hydroxyacyl-CoA dehydrogenase / enoyl-CoA hydratase / 3-hydroxybutyryl-CoA epimerase / enoyl-CoA isomerase: fadB.
  3-Oxopropanoate <=> beta-Alanine. beta-Alanine + 2-Oxoglutarate <=> 3-Oxopropanoate + L-Glutamate (R00908, EC 2.6.1.19). Catalysed by 4-aminobutyrate aminotransferase: LOC22_09250.
  Propanoyl-CoA <=> Propanoyl phosphate. Propanoyl-CoA + Orthophosphate <=> Propanoyl phosphate + CoA (R00921, EC 2.3.1.8). Catalysed by phosphate acetyltransferase: pta.
  Propanoyl-CoA <=> 2-Methylacetoacetyl-CoA. Propanoyl-CoA + Acetyl-CoA <=> CoA + 2-Methylacetoacetyl-CoA (R00927, EC 2.3.1.16). Catalysed by acetyl-CoA acyltransferase: fadI, fadA.
  2,5-Dichloro-4-oxohex-2-enedioate <=> 2,5-Dichloro-carboxymethylenebut-2-en-4-olide. 2,5-Dichloro-carboxymethylenebut-2-en-4-olide + H2O <=> 2,5-Dichloro-4-oxohex-2-enedioate (R06835, EC 3.1.1.45). Catalysed by carboxymethylenebutenolidase: LOC22_11855.
  Fumarate <=> L-Aspartate. L-Aspartate <=> Fumarate + Ammonia (R00490, EC 4.3.1.1). Catalysed by aspartate ammonia-lyase: aspA (LOC22_12735).
  L-Glutamate <=> L-Glutamine. L-Glutamine + H2O <=> L-Glutamate + Ammonia (R00256, EC 3.5.1.2, 6.3.5.5). Catalysed by glutaminase: glsB (LOC22_21190); carbamoyl-phosphate synthase large subunit: carB; carbamoyl-phosphate synthase small subunit: carA.
  2-Oxoglutaramate <=> 2-Oxoglutarate. 2-Oxoglutaramate + H2O <=> 2-Oxoglutarate + Ammonia (R00269, EC 3.5.1.3). Catalysed by omega-amidase: LOC22_15160.
  L-Glutamate <=> D-Glutamate (R00260, EC 5.1.1.3). Catalysed by glutamate racemase: murI (LOC22_10005).
  2-Oxoglutarate <=> L-Glutamate. 2 L-Glutamate + NADP+ <=> L-Glutamine + 2-Oxoglutarate + NADPH + H+ (R00114, EC 1.4.1.13). Catalysed by glutamate synthase (NADPH) large chain: gltB; glutamate synthase (NADPH) small chain: gltD.
  L-Glutamate <=> (S)-1-Pyrroline-5-carboxylate. (S)-1-Pyrroline-5-carboxylate + NAD+ + 2 H2O <=> L-Glutamate + NADH + H+ (R00707, EC 1.2.1.88). Catalysed by RHH-type transcriptional regulator, proline utilization regulon repressor / proline dehydrogenase / delta 1-pyrroline-5-carboxylate dehydrogenase: putA.
  2-Hydroxy-3-oxopropanoate <=> 2-Dehydro-3-deoxy-D-glucarate. 2-Hydroxy-3-oxopropanoate + Pyruvate <=> 2-Dehydro-3-deoxy-D-glucarate (R03277, EC 4.1.2.20). Catalysed by 2-dehydro-3-deoxyglucarate aldolase: garL (LOC22_07745).
  Glyoxylate <=> Glycolate. Glycolate + NADP+ <=> Glyoxylate + NADPH + H+ (R00465, EC 1.1.1.79). Catalysed by glyoxylate/hydroxypyruvate/2-ketogluconate reductase: ghrB; glyoxylate/hydroxypyruvate reductase: ghrA.
  (4R)-4-Hydroxy-2-oxoglutarate <=> L-erythro-4-Hydroxyglutamate. L-erythro-4-Hydroxyglutamate + 2-Oxoglutarate <=> (4R)-4-Hydroxy-2-oxoglutarate + L-Glutamate (R05052, EC 2.6.1.1). Catalysed by aspartate aminotransferase: LOC22_18305.
  L-erythro-4-Hydroxyglutamate <=> L-1-Pyrroline-3-hydroxy-5-carboxylate. L-1-Pyrroline-3-hydroxy-5-carboxylate + NAD+ + 2 H2O <=> L-erythro-4-Hydroxyglutamate + NADH + H+ (R04444, EC 1.2.1.88). Catalysed by RHH-type transcriptional regulator, proline utilization regulon repressor / proline dehydrogenase / delta 1-pyrroline-5-carboxylate dehydrogenase: putA.
  L-erythro-4-Hydroxyglutamate <=> L-1-Pyrroline-3-hydroxy-5-carboxylate. L-1-Pyrroline-3-hydroxy-5-carboxylate + NADP+ + 2 H2O <=> L-erythro-4-Hydroxyglutamate + NADPH + H+ (R04445, EC 1.2.1.88). Catalysed by RHH-type transcriptional regulator, proline utilization regulon repressor / proline dehydrogenase / delta 1-pyrroline-5-carboxylate dehydrogenase: putA.
  L-erythro-4-Hydroxyglutamate <=> L-4-Hydroxyglutamate semialdehyde. L-erythro-4-Hydroxyglutamate + NADH + H+ <=> L-4-Hydroxyglutamate semialdehyde + NAD+ + H2O (R05051, EC 1.2.1.88). Catalysed by RHH-type transcriptional regulator, proline utilization regulon repressor / proline dehydrogenase / delta 1-pyrroline-5-carboxylate dehydrogenase: putA.
  Glycolaldehyde <=> Glycolate. Glycolaldehyde + NAD+ + H2O <=> Glycolate + NADH + H+ (R01333, EC 1.2.1.21). Catalysed by lactaldehyde dehydrogenase / glycolaldehyde dehydrogenase: aldA (LOC22_20885).
  Pyridoxine <=> Pyridoxine phosphate. ATP + Pyridoxine <=> ADP + Pyridoxine phosphate (R01909, EC 2.7.1.35). Catalysed by pyridoxine kinase: pdxK (LOC22_03950), pdxY (LOC22_20070).
  Glycine <=> L-2-Amino-3-oxobutanoic acid. Acetyl-CoA + Glycine <=> CoA + L-2-Amino-3-oxobutanoic acid (R00371, EC 2.3.1.29). Catalysed by glycine C-acetyltransferase: kbl (LOC22_11560).
  Glycine <=> L-Threonine. L-Threonine <=> Glycine + Acetaldehyde (R00751, EC 4.1.2.48). Catalysed by threonine aldolase: ltaE (LOC22_18040).
  L-Threonine <=> L-2-Amino-3-oxobutanoic acid. L-Threonine + NAD+ <=> L-2-Amino-3-oxobutanoic acid + NADH + H+ (R01465, EC 1.1.1.103). Catalysed by threonine 3-dehydrogenase: tdh (LOC22_11565).
  Ammonia <=> Hydroxylamine. Ammonia + NAD+ + H2O <=> Hydroxylamine + NADH + H+ (R00143, EC 1.7.99.1). Catalysed by hydroxylamine reductase: hcp (LOC22_18055).
  Ammonia <=> Carbamoyl phosphate. ATP + Ammonia + HCO3- <=> ADP + Carbamoyl phosphate + H2O (R00150, EC 2.7.2.2). Catalysed by carbamate kinase: LOC22_05535, arcC (LOC22_13400).
  Pyruvate <=> (S)-Lactate. (S)-Lactate + 2 Ferricytochrome c <=> Pyruvate + 2 Ferrocytochrome c + 2 H+ (R00196, EC 1.1.2.3). Catalysed by L-lactate dehydrogenase (cytochrome): lldD (LOC22_09895).
  Acetate <=> Acetyl adenylate. ATP + Acetate <=> Diphosphate + Acetyl adenylate (R00316, EC 6.2.1.1). Catalysed by acetyl-CoA synthetase: acs.
  Acetyl adenylate <=> Acetyl-CoA. Acetyl adenylate + CoA <=> AMP + Acetyl-CoA (R00236, EC 6.2.1.1). Catalysed by acetyl-CoA synthetase: acs.
  Acetaldehyde <=> Acetate. Acetaldehyde + NADP+ + H2O <=> Acetate + NADPH + H+ (R00711, EC 1.2.1.-). Catalysed by aldehyde dehydrogenase: aldB (LOC22_09820).
  Methylphosphonate <=> alpha-D-Ribose 1-methylphosphonate 5-triphosphate. ATP + Methylphosphonate <=> alpha-D-Ribose 1-methylphosphonate 5-triphosphate + Adenine (R10185, EC 2.7.8.37). Catalysed by alpha-D-ribose 1-methylphosphonate 5-triphosphate synthase subunit PhnL: phnL (LOC22_12590); alpha-D-ribose 1-methylphosphonate 5-triphosphate synthase subunit PhnI: LOC22_12605; alpha-D-ribose 1-methylphosphonate 5-triphosphate synthase subunit PhnH: phnH (LOC22_12610); alpha-D-ribose 1-methylphosphonate 5-triphosphate synthase subunit PhnG: phnG (LOC22_12615).
  alpha-D-Ribose 1-methylphosphonate 5-triphosphate <=> alpha-D-Ribose 1-methylphosphonate 5-phosphate. alpha-D-Ribose 1-methylphosphonate 5-triphosphate + H2O <=> alpha-D-Ribose 1-methylphosphonate 5-phosphate + Diphosphate (R10186, EC 3.6.1.63). Catalysed by alpha-D-ribose 1-methylphosphonate 5-triphosphate diphosphatase: phnM (LOC22_12585).
  alpha-D-Ribose 1-methylphosphonate 5-phosphate <=> alpha-D-Ribose 1,2-cyclic phosphate 5-phosphate. alpha-D-Ribose 1-methylphosphonate 5-phosphate + S-Adenosyl-L-methionine + Reduced acceptor <=> alpha-D-Ribose 1,2-cyclic phosphate 5-phosphate + Methane + L-Methionine + 5'-Deoxyadenosine + Acceptor (R10204, EC 4.7.1.1). Catalysed by alpha-D-ribose 1-methylphosphonate 5-phosphate C-P lyase: phnJ (LOC22_12600).
  alpha-D-Ribose 1,2-cyclic phosphate 5-phosphate <=> D-Ribose 1,5-bisphosphate. alpha-D-Ribose 1,2-cyclic phosphate 5-phosphate + H2O <=> D-Ribose 1,5-bisphosphate (R10205, EC 3.1.4.55). Catalysed by phosphoribosyl 1,2-cyclic phosphate phosphodiesterase: phnP (LOC22_12570).
  D-Ribose 1,5-bisphosphate <=> 5-Phospho-alpha-D-ribose 1-diphosphate. D-Ribose 1,5-bisphosphate + ATP <=> 5-Phospho-alpha-D-ribose 1-diphosphate + ADP (R06836, EC 2.7.4.23). Catalysed by ribose 1,5-bisphosphokinase: phnN (LOC22_12580).
  Methylglyoxal <=> Pyruvate. Methylglyoxal + NAD+ + H2O <=> Pyruvate + NADH + H+ (R00203, EC 1.2.1.22). Catalysed by lactaldehyde dehydrogenase / glycolaldehyde dehydrogenase: aldA.
  Acetyl phosphate <=> Acetate. Acetyl phosphate + H2O <=> Acetate + Orthophosphate (R00317, EC 3.6.1.7). Catalysed by acylphosphatase: yccX (LOC22_18470).
  Pyruvate <=> Acetyl-CoA. Acetyl-CoA + Formate <=> CoA + Pyruvate (R00212, EC 2.3.1.54). Catalysed by formate C-acetyltransferase: pflB (LOC22_07705), pflB (LOC22_18185).
  Pyruvate <=> (R)-Lactate. (R)-Lactate + NAD+ <=> Pyruvate + NADH + H+ (R00704, EC 1.1.1.28). Catalysed by D-lactate dehydrogenase (quinone): dld (LOC22_02970); D-lactate dehydrogenase: LOC22_20645.
  Pyruvate <=> L-Cysteine. L-Cysteine + H2O <=> Hydrogen sulfide + Pyruvate + Ammonia (R00782, EC 4.4.1.13). Catalysed by cysteine-S-conjugate beta-lyase: metC; cysteine-S-conjugate beta-lyase: LOC22_07805, LOC22_20145.
  L-Cystine <=> Thiocysteine. L-Cystine + H2O <=> Pyruvate + Ammonia + Thiocysteine (R02408, EC 4.4.1.13). Catalysed by cysteine-S-conjugate beta-lyase: metC; cysteine-S-conjugate beta-lyase: LOC22_07805, LOC22_20145.
  L-Cysteate <=> 3-Sulfopyruvate. L-Cysteate + 2-Oxoglutarate <=> 3-Sulfopyruvate + L-Glutamate (R02433, EC 2.6.1.1). Catalysed by aspartate aminotransferase: LOC22_18305.
  D-Alanine <=> D-Alanyl-D-alanine. ATP + 2 D-Alanine <=> ADP + Orthophosphate + D-Alanyl-D-alanine (R01150, EC 6.3.2.4). Catalysed by D-alanine-D-alanine ligase: LOC22_14485, ddlA (LOC22_15450).
  Pyruvate <=> Mercaptopyruvate. Mercaptopyruvate + Thioredoxin <=> Hydrogen sulfide + Pyruvate + Thioredoxin disulfide (R03105, EC 2.8.1.2). Catalysed by thiosulfate/3-mercaptopyruvate sulfurtransferase: sseA (LOC22_04395).
  L-Cysteine <=> D-Cysteine (R00903, EC 5.1.1.10). Catalysed by amino-acid racemase: LOC22_06370.
  D-Cysteine <=> Pyruvate. D-Cysteine + H2O <=> Hydrogen sulfide + Ammonia + Pyruvate (R01874, EC 4.4.1.15). Catalysed by D-cysteine desulfhydrase: dcyD (LOC22_02000).
  Pyruvate <=> Acetate. Pyruvate + Ubiquinone + H2O <=> Acetate + Ubiquinol + CO2 (R03145, EC 1.2.5.1). Catalysed by pyruvate dehydrogenase (quinone): poxB (LOC22_18045).
  3-Sulfinylpyruvate <=> 3-Sulfino-L-alanine. 3-Sulfino-L-alanine + 2-Oxoglutarate <=> 3-Sulfinylpyruvate + L-Glutamate (R02619, EC 2.6.1.1). Catalysed by aspartate aminotransferase: LOC22_18305.
  L-Cysteine + [Enzyme]-cysteine <=> [Enzyme]-S-sulfanylcysteine. [Enzyme]-cysteine + L-Cysteine <=> [Enzyme]-S-sulfanylcysteine + L-Alanine (R07460, EC 2.8.1.7). Catalysed by cysteine desulfurase: iscS (LOC22_04445).
  Pyruvate <=> (R)-Lactate. (R)-Lactate + Quinone <=> Pyruvate + Hydroquinone (R11591, EC 1.1.5.12). Catalysed by D-lactate dehydrogenase (quinone): dld.
  Mercaptopyruvate <=> L-Cysteine. L-Cysteine + 2-Oxoglutarate <=> Mercaptopyruvate + Glutamate (R00896, EC 2.6.1.1). Catalysed by aspartate aminotransferase: LOC22_18305.
  Methylglyoxal <=> Hydroxyacetone. Methylglyoxal + NADPH + H+ <=> Hydroxyacetone + NADP+ (R02528, EC 1.1.1.-). Catalysed by NADP-dependent alcohol dehydrogenase: yqhD (LOC22_07160).
  Phosphoenolpyruvate <=> Pyruvate. Nucleoside triphosphate + Pyruvate <=> NDP + Phosphoenolpyruvate (R02320, EC 2.7.1.40). Catalysed by pyruvate kinase: pyk, pykF.
  Oxaloacetate <=> L-Aspartate. L-Aspartate + H2O + Oxygen <=> Oxaloacetate + Ammonia + Hydrogen peroxide (R00357, EC 1.4.3.16). Catalysed by L-aspartate oxidase: nadB.
  2-Oxoglutarate <=> Succinyl-CoA. 2-Oxoglutarate + CoA + NAD+ <=> Succinyl-CoA + CO2 + NADH + H+ (R08549, EC 1.2.1.105). Catalysed by 2-oxoglutarate dehydrogenase E1 component: sucA; dihydrolipoyl dehydrogenase: lpdA; 2-oxoglutarate dehydrogenase E2 component (dihydrolipoamide succinyltransferase): odhB.
  D-Glutamate <=> D-Glutamine. D-Glutamine + H2O <=> D-Glutamate + Ammonia (R01579, EC 3.5.1.2). Catalysed by glutaminase: glsB.
  L-Glutamine <=> D-Glutamine (R00579, EC 5.1.1.10). Catalysed by amino-acid racemase: LOC22_06370.
  Succinate semialdehyde <=> 2,4-Dihydroxyhept-2-enedioate. Succinate semialdehyde + Pyruvate <=> 2,4-Dihydroxyhept-2-enedioate (R01647, EC 4.1.2.52). Catalysed by 4-hydroxy-2-oxoheptanedioate aldolase: LOC22_05475, hpaI (LOC22_13785).
  4-Hydroxybutanoic acid <=> Succinate semialdehyde. 4-Hydroxybutanoic acid + NAD+ <=> Succinate semialdehyde + NADH + H+ (R01644, EC 1.1.1.61). Catalysed by 4-hydroxybutyrate dehydrogenase / sulfolactaldehyde 3-reductase: yihU.
  2-Methylprop-2-enoyl-CoA <=> (S)-3-Hydroxyisobutyryl-CoA. 2-Methylprop-2-enoyl-CoA + H2O <=> (S)-3-Hydroxyisobutyryl-CoA (R04224, EC 4.2.1.17). Catalysed by enoyl-CoA hydratase: LOC22_20720; 3-hydroxyacyl-CoA dehydrogenase / enoyl-CoA hydratase / 3-hydroxybutyryl-CoA epimerase: fadJ; 3-hydroxyacyl-CoA dehydrogenase / enoyl-CoA hydratase / 3-hydroxybutyryl-CoA epimerase / enoyl-CoA isomerase: fadB.
  (9Z,12Z,15Z)-Octadecatrienoic acid <=> Phosphatidylcholine. Phosphatidylcholine + H2O <=> 1-Acyl-sn-glycero-3-phosphocholine + (9Z,12Z,15Z)-Octadecatrienoic acid (R07859, EC 3.1.1.4). Catalysed by phospholipase A1/A2: pldA (LOC22_11810).
  (9Z,12Z,15Z)-Octadecatrienoic acid <=> Phosphatidylcholine. Phosphatidylcholine + H2O <=> 2-Acyl-sn-glycero-3-phosphocholine + (9Z,12Z,15Z)-Octadecatrienoic acid (R07860, EC 3.1.1.32). Catalysed by phospholipase A1/A2: pldA.
  D-Phenylalanine <=> Phenylpyruvate. D-Phenylalanine + H2O + Quinone <=> Phenylpyruvate + Ammonia + Hydroquinone (R01374, EC 1.4.5.1). Catalysed by D-amino-acid dehydrogenase: LOC22_01000.
  Phenylacetic acid <=> Phenylacetaldehyde. Phenylacetaldehyde + NAD+ + H2O <=> Phenylacetic acid + NADH + H+ (R02536, EC 1.2.1.39). Catalysed by phenylacetaldehyde dehydrogenase: LOC22_20670.
  L-Phenylalanine <=> N-Acetyl-L-phenylalanine. Acetyl-CoA + L-Phenylalanine <=> CoA + N-Acetyl-L-phenylalanine (R00693, EC 2.3.1.53). Catalysed by L-phenylalanine/L-methionine N-acetyltransferase: yhhY (LOC22_09175).
  L-Phenylalanine <=> 2-Phenylacetamide. L-Phenylalanine + Oxygen <=> 2-Phenylacetamide + CO2 (R00698, EC 1.11.1.21). Catalysed by catalase-peroxidase: katG (LOC22_10075).
  4-Hydroxyphenylacetaldehyde <=> 4-Hydroxyphenylacetate. 4-Hydroxyphenylacetaldehyde + NAD+ + H2O <=> 4-Hydroxyphenylacetate + NADH + H+ (R02695, EC 1.2.1.39). Catalysed by phenylacetaldehyde dehydrogenase: LOC22_20670.
  4-Hydroxyphenylacetate <=> 3,4-Dihydroxyphenylacetate. 4-Hydroxyphenylacetate + Oxygen + NADH + H+ <=> 3,4-Dihydroxyphenylacetate + NAD+ + H2O (R02698, EC 1.14.14.9). Catalysed by 4-hydroxyphenylacetate 3-monooxygenase: hpaB (LOC22_13770); flavin reductase (NADH): LOC22_13765.
  Mandelonitrile <=> Prunasin. Prunasin + H2O <=> Mandelonitrile + D-Glucose (R02558, EC 3.2.1.21). Catalysed by beta-glucosidase: bglX (LOC22_02965).
  Prunasin <=> Amygdalin. Prunasin + D-Glucose <=> Amygdalin + H2O (R02985, EC 3.2.1.21). Catalysed by beta-glucosidase: bglX.
  Quercetin <=> Isoquercitrin. Isoquercitrin + H2O <=> Quercetin + beta-D-Glucose (R13065, EC 3.2.1.21). Catalysed by beta-glucosidase: bglX.
  4-Coumaryl alcohol <=> p-Hydroxyphenyl lignin (R04007, EC 1.11.1.21). Catalysed by catalase-peroxidase: katG.
  Coniferyl alcohol <=> Guaiacyl lignin (R02596, EC 1.11.1.21). Catalysed by catalase-peroxidase: katG.
  Sinapyl alcohol <=> Syringyl lignin (R03919, EC 1.11.1.21). Catalysed by catalase-peroxidase: katG.
  Itaconate <=> Itaconyl-CoA. ATP + Itaconate + CoA <=> ADP + Orthophosphate + Itaconyl-CoA (R02404, EC 6.2.1.5). Catalysed by succinyl-CoA synthetase alpha subunit: sucD; succinyl-CoA synthetase beta subunit: sucC.
  Glycerone phosphate <=> Methylglyoxal. Glycerone phosphate <=> Methylglyoxal + Orthophosphate (R01016, EC 4.2.3.3). Catalysed by methylglyoxal synthase: mgsA (LOC22_18445).
  D-Ribulose 5-phosphate <=> D-Ribulose. ATP + D-Ribulose <=> ADP + D-Ribulose 5-phosphate (R01526, EC 2.7.1.16, 2.7.1.47). Catalysed by L-ribulokinase: araB (LOC22_14340); D-ribulokinase: LOC22_02815, LOC22_15720.
  D-Ribulose <=> Ribitol. Ribitol + NAD+ <=> D-Ribulose + NADH + H+ (R01895, EC 1.1.1.56). Catalysed by ribitol 2-dehydrogenase: LOC22_02810.
  GTP <=> GMP. GTP + H2O <=> GMP + Diphosphate (R00426, EC 3.6.1.9). Catalysed by nucleoside triphosphate diphosphatase: mazG.
  GTP <=> Guanosine 3'-diphosphate 5'-triphosphate. ATP + GTP <=> AMP + Guanosine 3'-diphosphate 5'-triphosphate (R00429, EC 2.7.6.5). Catalysed by GTP pyrophosphokinase: relA (LOC22_06100); GTP diphosphokinase / guanosine-3',5'-bis(diphosphate) 3'-diphosphatase: spoT (LOC22_11380).
  Guanosine 3'-diphosphate 5'-triphosphate <=> Guanosine 3',5'-bis(diphosphate). Guanosine 3'-diphosphate 5'-triphosphate + H2O <=> Guanosine 3',5'-bis(diphosphate) + Orthophosphate (R03409, EC 3.6.1.11, 3.6.1.40). Catalysed by exopolyphosphatase / guanosine-5'-triphosphate,3'-diphosphate pyrophosphatase: ppx (LOC22_04215), gppA (LOC22_11635).
  Guanosine 3',5'-bis(diphosphate) <=> GDP. Guanosine 3',5'-bis(diphosphate) + H2O <=> GDP + Diphosphate (R00336, EC 3.1.7.2). Catalysed by GTP diphosphokinase / guanosine-3',5'-bis(diphosphate) 3'-diphosphatase: spoT.
  GDP <=> GTP. GTP + Pyruvate <=> GDP + Phosphoenolpyruvate (R00430, EC 2.7.1.40). Catalysed by pyruvate kinase: pyk, pykF.
  GTP <=> 3',5'-Cyclic GMP. GTP <=> 3',5'-Cyclic GMP + Diphosphate (R00434, EC 4.6.1.1). Catalysed by adenylate cyclase, class 1: cyaA (LOC22_11750).
  GMP <=> Guanosine. ATP + Guanosine <=> ADP + GMP (R01228, EC 2.7.1.73). Catalysed by inosine kinase: LOC22_16055.
  Guanine <=> GMP. GMP + Diphosphate <=> Guanine + 5-Phospho-alpha-D-ribose 1-diphosphate (R01229, EC 2.4.2.22, 2.4.2.8). Catalysed by hypoxanthine phosphoribosyltransferase: hpt (LOC22_14655); xanthine phosphoribosyltransferase: gpt (LOC22_15230).
  Xanthine <=> Xanthosine 5'-phosphate. Xanthosine 5'-phosphate + Diphosphate <=> Xanthine + 5-Phospho-alpha-D-ribose 1-diphosphate (R02142, EC 2.4.2.22, 2.4.2.8). Catalysed by hypoxanthine phosphoribosyltransferase: hpt; xanthine phosphoribosyltransferase: gpt.
  Xanthosine 5'-phosphate <=> Xanthosine. Xanthosine 5'-phosphate + H2O <=> Xanthosine + Orthophosphate (R02719, EC 3.1.3.5). Catalysed by 5'-nucleotidase: nagD; 5'/3'-nucleotidase: surE; 5'-nucleotidase / UDP-sugar diphosphatase: ushA.
  Xanthosine <=> Xanthine. Xanthosine + Orthophosphate <=> Xanthine + alpha-D-Ribose 1-phosphate (R02297, EC 2.4.2.1). Catalysed by purine-nucleoside phosphorylase: deoD; purine/pyrimidine-nucleoside phosphorylase: ppnP.
  dGTP <=> dGMP. dGTP + H2O <=> dGMP + Diphosphate (R01855, EC 3.6.1.-). Catalysed by XTP/dITP diphosphohydrolase: LOC22_06930.
  dGTP <=> Deoxyguanosine. dGTP + H2O <=> Deoxyguanosine + Triphosphate (R01856, EC 3.1.5.1). Catalysed by dGTPase: dgt (LOC22_14845).
  Deoxyguanosine <=> dGMP. dGMP + H2O <=> Deoxyguanosine + Orthophosphate (R01968, EC 3.1.3.5, 3.1.3.89). Catalysed by 5'-nucleotidase: nagD; 5'/3'-nucleotidase: surE; 5'-deoxynucleotidase: yfbR (LOC22_03495); 5'-nucleotidase / UDP-sugar diphosphatase: ushA.
  Deoxyguanosine <=> Guanine. Deoxyguanosine + Orthophosphate <=> Guanine + 2-Deoxy-D-ribose 1-phosphate (R01969, EC 2.4.2.1). Catalysed by purine-nucleoside phosphorylase: deoD.
  GTP <=> dGTP. GTP + Formate <=> dGTP + CO2 + H2O (R11633, EC 1.1.98.6). Catalysed by ribonucleoside-triphosphate reductase (formate): nrdD (LOC22_13300).
  Dihydrofolate <=> Folate. Dihydrofolate + NAD+ <=> Folate + NADH + H+ (R02235, EC 1.5.1.3). Catalysed by dihydrofolate reductase: folA.
  Folate <=> Tetrahydrofolate. Tetrahydrofolate + 2 NAD+ <=> Folate + 2 NADH + 2 H+ (R00937, EC 1.5.1.3). Catalysed by dihydrofolate reductase: folA.
  Tetrahydrofolate <=> 10-Formyltetrahydrofolate. 10-Formyltetrahydrofolate + H2O <=> Formate + Tetrahydrofolate (R00944, EC 3.5.1.10). Catalysed by formyltetrahydrofolate deformylase: purU (LOC22_00590).
  Folinic acid <=> 5,10-Methenyltetrahydrofolate. ATP + Folinic acid + H+ <=> ADP + Orthophosphate + 5,10-Methenyltetrahydrofolate (R02301, EC 6.3.3.2). Catalysed by 5-formyltetrahydrofolate cyclo-ligase: LOC22_06715.
  Tetrahydrofolate <=> 10-Formyltetrahydrofolate. L-Methionyl-tRNA + 10-Formyltetrahydrofolate <=> Tetrahydrofolate + N-Formylmethionyl-tRNA (R03940, EC 2.1.2.9). Catalysed by methionyl-tRNA formyltransferase: fmt (LOC22_08540).
  Tetrahydrofolate <=> 5,10-Methenyltetrahydrofolate. 5'-Phosphoribosylglycinamide + 5,10-Methenyltetrahydrofolate + H2O <=> 5'-Phosphoribosyl-N-formylglycinamide + Tetrahydrofolate (R04326, EC 2.1.2.2). Catalysed by phosphoribosylglycinamide formyltransferase 1: purN.
  Folate <=> Tetrahydrofolate. Tetrahydrofolate + 2 NADP+ <=> Folate + 2 NADPH + 2 H+ (R00940, EC 1.5.1.3). Catalysed by dihydrofolate reductase: folA.
  Dihydrofolate <=> Folate. Dihydrofolate + NADP+ <=> Folate + NADPH + H+ (R02236, EC 1.5.1.3). Catalysed by dihydrofolate reductase: folA.
  Thiosulfate <=> Sulfite. Thiosulfate + Cyanide ion <=> Sulfite + Thiocyanate (R01931, EC 2.8.1.1). Catalysed by thiosulfate/3-mercaptopyruvate sulfurtransferase: sseA; thiosulfate sulfurtransferase: glpE (LOC22_09100).
  P1,P4-Bis(5'-adenosyl)tetraphosphate <=> ADP. P1,P4-Bis(5'-adenosyl)tetraphosphate + H2O <=> 2 ADP (R00125, EC 3.6.1.41). Catalysed by bis(5'-nucleosyl)-tetraphosphatase (symmetrical): apaH (LOC22_14270).
  AMP <=> Adenine. AMP + H2O <=> Adenine + D-Ribose 5-phosphate (R00182, EC 3.2.2.4). Catalysed by AMP nucleosidase: LOC22_02370; pyrimidine/purine-5'-nucleotide nucleosidase: ppnN (LOC22_06160).
  Adenosine <=> Adenine. Adenosine + Orthophosphate <=> Adenine + alpha-D-Ribose 1-phosphate (R01561, EC 2.4.2.1). Catalysed by purine-nucleoside phosphorylase: deoD; purine-nucleoside/S-methyl-5'-thioadenosine phosphorylase / adenosine deaminase: pgeF; purine/pyrimidine-nucleoside phosphorylase: ppnP.
  AMP <=> Adenine. AMP + Diphosphate <=> Adenine + 5-Phospho-alpha-D-ribose 1-diphosphate (R00190, EC 2.4.2.7). Catalysed by adenine phosphoribosyltransferase: apt (LOC22_16020).
  ATP <=> AMP. ATP + H2O <=> AMP + Diphosphate (R00087, EC 3.6.1.9). Catalysed by nucleoside triphosphate diphosphatase: mazG.
  ATP <=> 3',5'-Cyclic AMP. ATP <=> 3',5'-Cyclic AMP + Diphosphate (R00089, EC 4.6.1.1). Catalysed by adenylate cyclase, class 1: cyaA.
  3',5'-Cyclic AMP <=> AMP. 3',5'-Cyclic AMP + H2O <=> AMP (R00191, EC 3.1.4.53). Catalysed by 3',5'-cyclic-AMP phosphodiesterase: cpdA (LOC22_07285).
  dATP <=> dADP. dATP + Pyruvate <=> dADP + Phosphoenolpyruvate (R01138, EC 2.7.1.40). Catalysed by pyruvate kinase: pyk, pykF.
  dADP <=> dAMP. ATP + dAMP <=> ADP + dADP (R01547, EC 2.7.4.3). Catalysed by adenylate kinase: adk.
  dAMP <=> Deoxyadenosine. dAMP + H2O <=> Deoxyadenosine + Orthophosphate (R02088, EC 3.1.3.5, 3.1.3.89). Catalysed by 5'-nucleotidase: nagD; 5'/3'-nucleotidase: surE; 5'-deoxynucleotidase: yfbR; 5'-nucleotidase / UDP-sugar diphosphatase: ushA.
  Deoxyadenosine <=> Deoxyinosine. Deoxyadenosine + H2O <=> Deoxyinosine + Ammonia (R02556, EC 3.5.4.4). Catalysed by adenosine deaminase: add.
  Deoxyadenosine <=> Adenine. Deoxyadenosine + Orthophosphate <=> Adenine + 2-Deoxy-D-ribose 1-phosphate (R02557, EC 2.4.2.1). Catalysed by purine-nucleoside phosphorylase: deoD.
  ATP <=> dATP. ATP + Formate <=> dATP + CO2 + H2O (R11634, EC 1.1.98.6). Catalysed by ribonucleoside-triphosphate reductase (formate): nrdD.
  Methanesulfonic acid <=> Sulfite. Methanesulfonic acid + Reduced FMN + Oxygen <=> FMN + Sulfite + H2O + Formaldehyde (R10206, EC 1.14.14.34, 1.14.14.5). Catalysed by FMN reductase: ssuE (LOC22_18350); alkanesulfonate monooxygenase: ssuD (LOC22_18340).
  Dimethyl sulfide <=> Dimethyl sulfoxide. Dimethyl sulfide + Menaquinone + H2O <=> Dimethyl sulfoxide + Menaquinol (R09501, EC 1.8.5.3). Catalysed by anaerobic dimethyl sulfoxide reductase subunit A: dmsA (LOC22_18155); anaerobic dimethyl sulfoxide reductase subunit B: dmsB (LOC22_18160), dmsB (LOC22_20490); anaerobic dimethyl sulfoxide reductase subunit C: LOC22_18165.
  L-Methionine <=> L-Methionine S-oxide. L-Methionine + Thioredoxin disulfide + H2O <=> L-Methionine S-oxide + Thioredoxin (R02025, EC 1.8.4.14). Catalysed by L-methionine (R)-S-oxide reductase: LOC22_01200.
  Cob(I)yrinate a,c diamide <=> Adenosyl cobyrinate a,c diamide. Cob(I)yrinate a,c diamide + ATP <=> Adenosyl cobyrinate a,c diamide + Triphosphate (R05220, EC 2.5.1.17). Catalysed by cob(I)alamin adenosyltransferase: cobO.
  1-(5'-Phosphoribosyl)-5-amino-4-imidazolecarboxamide <=> 5-Amino-4-imidazolecarboxyamide. 1-(5'-Phosphoribosyl)-5-amino-4-imidazolecarboxamide + Diphosphate <=> 5-Amino-4-imidazolecarboxyamide + 5-Phospho-alpha-D-ribose 1-diphosphate (R04378, EC 2.4.2.7). Catalysed by adenine phosphoribosyltransferase: apt.
  IMP <=> Inosine. ATP + Inosine <=> ADP + IMP (R01131, EC 2.7.1.73). Catalysed by inosine kinase: LOC22_16055.
  Hypoxanthine <=> Deoxyinosine. Deoxyinosine + Orthophosphate <=> Hypoxanthine + 2-Deoxy-D-ribose 1-phosphate (R02748, EC 2.4.2.1). Catalysed by purine-nucleoside phosphorylase: deoD.
  IMP <=> Hypoxanthine. IMP + Diphosphate <=> Hypoxanthine + 5-Phospho-alpha-D-ribose 1-diphosphate (R01132, EC 2.4.2.8). Catalysed by hypoxanthine phosphoribosyltransferase: hpt.
  IMP <=> GMP. IMP + Ammonia + NADP+ <=> GMP + NADPH + H+ (R01134, EC 1.7.1.7). Catalysed by GMP reductase: LOC22_14540.
  Dimethylallyl diphosphate <=> tRNA containing 6-isopentenyladenosine. Dimethylallyl diphosphate + tRNA adenine <=> Diphosphate + tRNA containing 6-isopentenyladenosine (R01122, EC 2.5.1.75). Catalysed by tRNA dimethylallyltransferase: miaA (LOC22_12915).
